Glycerophospholipid metabolism in Saccharomyces cerevisiae S288C (part 5 of 9)
Subsystem of wMC1 (hongzhonglu/digital_cell_course), a genome-scale metabolic model of Saccharomyces cerevisiae S288C. It holds 778 reactions and 41 genes.
The model file names no subsystems; reactions are grouped by the subsystem or pathway that their identifiers have in BiGG, VMH, KEGG or MetaCyc, so a group may be only a fragment of its pathway.

393. MLCL (2-16:1, 3-16:1, 4-18:1):PC (1-18:0, 2-16:1) acyltransferase, mitochondrial membrane (reversible) (No1) (r_2662_REVNo1)
   cardiolipin (1-16:1, 2-16:1, 3-16:1, 4-18:1) [mitochondrial membrane] + 1-acylglycerophosphocholine (18:0) [mitochondrial membrane] + 8.23045e-06 prot_Q06510 [cytoplasm] → monolysocardiolipin (2-16:1, 3-16:1, 4-18:1) [mitochondrial membrane] + phosphatidylcholine (1-18:0, 2-16:1) [mitochondrial membrane]
   Genes: TAZ1 [YPR140W]

394. MLCL (2-16:1, 3-16:1, 4-18:1):PC (1-18:1, 2-16:1) acyltransferase, mitochondrial membrane (No1) (r_2663No1)
   monolysocardiolipin (2-16:1, 3-16:1, 4-18:1) [mitochondrial membrane] + phosphatidylcholine (1-18:1, 2-16:1) [mitochondrial membrane] + 8.23045e-06 prot_Q06510 [cytoplasm] → cardiolipin (1-16:1, 2-16:1, 3-16:1, 4-18:1) [mitochondrial membrane] + 1-acylglycerophosphocholine (18:1) [mitochondrial membrane]
   Genes: TAZ1 [YPR140W]

395. MLCL (2-16:1, 3-16:1, 4-18:1):PC (1-18:1, 2-16:1) acyltransferase, mitochondrial membrane (reversible) (No1) (r_2663_REVNo1)
   cardiolipin (1-16:1, 2-16:1, 3-16:1, 4-18:1) [mitochondrial membrane] + 1-acylglycerophosphocholine (18:1) [mitochondrial membrane] + 8.23045e-06 prot_Q06510 [cytoplasm] → monolysocardiolipin (2-16:1, 3-16:1, 4-18:1) [mitochondrial membrane] + phosphatidylcholine (1-18:1, 2-16:1) [mitochondrial membrane]
   Genes: TAZ1 [YPR140W]

396. MLCL (2-16:1, 3-16:1, 4-18:1):PC (1-16:0, 2-18:1) acyltransferase, mitochondrial membrane (No1) (r_2664No1)
   monolysocardiolipin (2-16:1, 3-16:1, 4-18:1) [mitochondrial membrane] + phosphatidylcholine (1-16:0, 2-18:1) [mitochondrial membrane] + 8.23045e-06 prot_Q06510 [cytoplasm] → cardiolipin (1-18:1, 2-16:1, 3-16:1, 4-18:1) [mitochondrial membrane] + 1-acylglycerophosphocholine (16:0) [mitochondrial membrane]
   Genes: TAZ1 [YPR140W]

397. MLCL (2-16:1, 3-16:1, 4-18:1):PC (1-16:1, 2-18:1) acyltransferase, mitochondrial membrane (reversible) (No1) (r_2665_REVNo1)
   cardiolipin (1-18:1, 2-16:1, 3-16:1, 4-18:1) [mitochondrial membrane] + 1-acylglycerophosphocholine (16:1) [mitochondrial membrane] + 8.23045e-06 prot_Q06510 [cytoplasm] → monolysocardiolipin (2-16:1, 3-16:1, 4-18:1) [mitochondrial membrane] + phosphatidylcholine (1-16:1, 2-18:1) [mitochondrial membrane]
   Genes: TAZ1 [YPR140W]

398. MLCL (2-16:1, 3-16:1, 4-18:1):PC (1-16:1, 2-18:1) acyltransferase, mitochondrial membrane (No1) (r_2665No1)
   monolysocardiolipin (2-16:1, 3-16:1, 4-18:1) [mitochondrial membrane] + phosphatidylcholine (1-16:1, 2-18:1) [mitochondrial membrane] + 8.23045e-06 prot_Q06510 [cytoplasm] → cardiolipin (1-18:1, 2-16:1, 3-16:1, 4-18:1) [mitochondrial membrane] + 1-acylglycerophosphocholine (16:1) [mitochondrial membrane]
   Genes: TAZ1 [YPR140W]

399. MLCL (2-16:1, 3-16:1, 4-18:1):PC (1-18:0, 2-18:1) acyltransferase, mitochondrial membrane (reversible) (No1) (r_2666_REVNo1)
   cardiolipin (1-18:1, 2-16:1, 3-16:1, 4-18:1) [mitochondrial membrane] + 1-acylglycerophosphocholine (18:0) [mitochondrial membrane] + 8.23045e-06 prot_Q06510 [cytoplasm] → monolysocardiolipin (2-16:1, 3-16:1, 4-18:1) [mitochondrial membrane] + phosphatidylcholine (1-18:0, 2-18:1) [mitochondrial membrane]
   Genes: TAZ1 [YPR140W]

400. MLCL (2-16:1, 3-16:1, 4-18:1):PC (1-18:0, 2-18:1) acyltransferase, mitochondrial membrane (No1) (r_2666No1)
   monolysocardiolipin (2-16:1, 3-16:1, 4-18:1) [mitochondrial membrane] + phosphatidylcholine (1-18:0, 2-18:1) [mitochondrial membrane] + 8.23045e-06 prot_Q06510 [cytoplasm] → cardiolipin (1-18:1, 2-16:1, 3-16:1, 4-18:1) [mitochondrial membrane] + 1-acylglycerophosphocholine (18:0) [mitochondrial membrane]
   Genes: TAZ1 [YPR140W]

401. MLCL (2-16:1, 3-16:1, 4-18:1):PC (1-18:1, 2-18:1) acyltransferase, mitochondrial membrane (reversible) (No1) (r_2667_REVNo1)
   cardiolipin (1-18:1, 2-16:1, 3-16:1, 4-18:1) [mitochondrial membrane] + 1-acylglycerophosphocholine (18:1) [mitochondrial membrane] + 8.23045e-06 prot_Q06510 [cytoplasm] → monolysocardiolipin (2-16:1, 3-16:1, 4-18:1) [mitochondrial membrane] + phosphatidylcholine (1-18:1, 2-18:1) [mitochondrial membrane]
   Genes: TAZ1 [YPR140W]

402. MLCL (2-16:1, 3-16:1, 4-18:1):PC (1-18:1, 2-18:1) acyltransferase, mitochondrial membrane (No1) (r_2667No1)
   monolysocardiolipin (2-16:1, 3-16:1, 4-18:1) [mitochondrial membrane] + phosphatidylcholine (1-18:1, 2-18:1) [mitochondrial membrane] + 8.23045e-06 prot_Q06510 [cytoplasm] → cardiolipin (1-18:1, 2-16:1, 3-16:1, 4-18:1) [mitochondrial membrane] + 1-acylglycerophosphocholine (18:1) [mitochondrial membrane]
   Genes: TAZ1 [YPR140W]

403. MLCL (1-18:1, 2-16:1, 4-18:1):PC (1-16:0, 2-16:1) acyltransferase, mitochondrial membrane (reversible) (No1) (r_2772_REVNo1)
   cardiolipin (1-18:1, 2-16:1, 3-16:1, 4-18:1) [mitochondrial membrane] + 1-acylglycerophosphocholine (16:0) [mitochondrial membrane] + 8.23045e-06 prot_Q06510 [cytoplasm] → monolysocardiolipin (1-18:1, 2-16:1, 4-18:1) [mitochondrial membrane] + phosphatidylcholine (1-16:0, 2-16:1) [mitochondrial membrane]
   Genes: TAZ1 [YPR140W]

404. MLCL (1-18:1, 2-16:1, 4-18:1):PC (1-16:1, 2-16:1) acyltransferase, mitochondrial membrane (No1) (r_2773No1)
   monolysocardiolipin (1-18:1, 2-16:1, 4-18:1) [mitochondrial membrane] + phosphatidylcholine (1-16:1, 2-16:1) [mitochondrial membrane] + 8.23045e-06 prot_Q06510 [cytoplasm] → cardiolipin (1-18:1, 2-16:1, 3-16:1, 4-18:1) [mitochondrial membrane] + 1-acylglycerophosphocholine (16:1) [mitochondrial membrane]
   Genes: TAZ1 [YPR140W]

405. MLCL (1-18:1, 2-16:1, 4-18:1):PC (1-16:1, 2-16:1) acyltransferase, mitochondrial membrane (reversible) (No1) (r_2773_REVNo1)
   cardiolipin (1-18:1, 2-16:1, 3-16:1, 4-18:1) [mitochondrial membrane] + 1-acylglycerophosphocholine (16:1) [mitochondrial membrane] + 8.23045e-06 prot_Q06510 [cytoplasm] → monolysocardiolipin (1-18:1, 2-16:1, 4-18:1) [mitochondrial membrane] + phosphatidylcholine (1-16:1, 2-16:1) [mitochondrial membrane]
   Genes: TAZ1 [YPR140W]

406. MLCL (1-18:1, 2-16:1, 4-18:1):PC (1-18:0, 2-16:1) acyltransferase, mitochondrial membrane (No1) (r_2774No1)
   monolysocardiolipin (1-18:1, 2-16:1, 4-18:1) [mitochondrial membrane] + phosphatidylcholine (1-18:0, 2-16:1) [mitochondrial membrane] + 8.23045e-06 prot_Q06510 [cytoplasm] → cardiolipin (1-18:1, 2-16:1, 3-16:1, 4-18:1) [mitochondrial membrane] + 1-acylglycerophosphocholine (18:0) [mitochondrial membrane]
   Genes: TAZ1 [YPR140W]

407. MLCL (1-18:1, 2-16:1, 4-18:1):PC (1-18:0, 2-16:1) acyltransferase, mitochondrial membrane (reversible) (No1) (r_2774_REVNo1)
   cardiolipin (1-18:1, 2-16:1, 3-16:1, 4-18:1) [mitochondrial membrane] + 1-acylglycerophosphocholine (18:0) [mitochondrial membrane] + 8.23045e-06 prot_Q06510 [cytoplasm] → monolysocardiolipin (1-18:1, 2-16:1, 4-18:1) [mitochondrial membrane] + phosphatidylcholine (1-18:0, 2-16:1) [mitochondrial membrane]
   Genes: TAZ1 [YPR140W]

408. MLCL (1-18:1, 2-16:1, 4-18:1):PC (1-18:1, 2-16:1) acyltransferase, mitochondrial membrane (No1) (r_2775No1)
   monolysocardiolipin (1-18:1, 2-16:1, 4-18:1) [mitochondrial membrane] + phosphatidylcholine (1-18:1, 2-16:1) [mitochondrial membrane] + 8.23045e-06 prot_Q06510 [cytoplasm] → cardiolipin (1-18:1, 2-16:1, 3-16:1, 4-18:1) [mitochondrial membrane] + 1-acylglycerophosphocholine (18:1) [mitochondrial membrane]
   Genes: TAZ1 [YPR140W]

409. MLCL (1-18:1, 2-16:1, 4-18:1):PC (1-18:1, 2-16:1) acyltransferase, mitochondrial membrane (reversible) (No1) (r_2775_REVNo1)
   cardiolipin (1-18:1, 2-16:1, 3-16:1, 4-18:1) [mitochondrial membrane] + 1-acylglycerophosphocholine (18:1) [mitochondrial membrane] + 8.23045e-06 prot_Q06510 [cytoplasm] → monolysocardiolipin (1-18:1, 2-16:1, 4-18:1) [mitochondrial membrane] + phosphatidylcholine (1-18:1, 2-16:1) [mitochondrial membrane]
   Genes: TAZ1 [YPR140W]

410. MLCL (1-18:1, 2-16:1, 4-18:1):PC (1-16:0, 2-18:1) acyltransferase, mitochondrial membrane (No1) (r_2776No1)
   monolysocardiolipin (1-18:1, 2-16:1, 4-18:1) [mitochondrial membrane] + phosphatidylcholine (1-16:0, 2-18:1) [mitochondrial membrane] + 8.23045e-06 prot_Q06510 [cytoplasm] → 1-acylglycerophosphocholine (16:0) [mitochondrial membrane] + cardiolipin (1-18:1, 2-16:1, 3-18:1, 4-18:1) [mitochondrial membrane]
   Genes: TAZ1 [YPR140W]

411. MLCL (2-16:1, 3-16:0, 4-16:1):PC (1-16:0, 2-16:1) acyltransferase, mitochondrial membrane (reversible) (No1) (r_2620_REVNo1)
   cardiolipin (1-16:1, 2-16:1, 3-16:0, 4-16:1) [mitochondrial membrane] + 1-acylglycerophosphocholine (16:0) [mitochondrial membrane] + 8.23045e-06 prot_Q06510 [cytoplasm] → monolysocardiolipin (2-16:1, 3-16:0, 4-16:1) [mitochondrial membrane] + phosphatidylcholine (1-16:0, 2-16:1) [mitochondrial membrane]
   Genes: TAZ1 [YPR140W]

412. MLCL (2-16:1, 3-16:0, 4-16:1):PC (1-16:1, 2-16:1) acyltransferase, mitochondrial membrane (No1) (r_2621No1)
   monolysocardiolipin (2-16:1, 3-16:0, 4-16:1) [mitochondrial membrane] + phosphatidylcholine (1-16:1, 2-16:1) [mitochondrial membrane] + 8.23045e-06 prot_Q06510 [cytoplasm] → cardiolipin (1-16:1, 2-16:1, 3-16:0, 4-16:1) [mitochondrial membrane] + 1-acylglycerophosphocholine (16:1) [mitochondrial membrane]
   Genes: TAZ1 [YPR140W]

413. MLCL (2-16:1, 3-16:0, 4-16:1):PC (1-16:1, 2-16:1) acyltransferase, mitochondrial membrane (reversible) (No1) (r_2621_REVNo1)
   cardiolipin (1-16:1, 2-16:1, 3-16:0, 4-16:1) [mitochondrial membrane] + 1-acylglycerophosphocholine (16:1) [mitochondrial membrane] + 8.23045e-06 prot_Q06510 [cytoplasm] → monolysocardiolipin (2-16:1, 3-16:0, 4-16:1) [mitochondrial membrane] + phosphatidylcholine (1-16:1, 2-16:1) [mitochondrial membrane]
   Genes: TAZ1 [YPR140W]

414. MLCL (2-16:1, 3-16:0, 4-16:1):PC (1-18:0, 2-16:1) acyltransferase, mitochondrial membrane (No1) (r_2622No1)
   monolysocardiolipin (2-16:1, 3-16:0, 4-16:1) [mitochondrial membrane] + phosphatidylcholine (1-18:0, 2-16:1) [mitochondrial membrane] + 8.23045e-06 prot_Q06510 [cytoplasm] → cardiolipin (1-16:1, 2-16:1, 3-16:0, 4-16:1) [mitochondrial membrane] + 1-acylglycerophosphocholine (18:0) [mitochondrial membrane]
   Genes: TAZ1 [YPR140W]

415. MLCL (2-16:1, 3-16:0, 4-16:1):PC (1-18:0, 2-16:1) acyltransferase, mitochondrial membrane (reversible) (No1) (r_2622_REVNo1)
   cardiolipin (1-16:1, 2-16:1, 3-16:0, 4-16:1) [mitochondrial membrane] + 1-acylglycerophosphocholine (18:0) [mitochondrial membrane] + 8.23045e-06 prot_Q06510 [cytoplasm] → monolysocardiolipin (2-16:1, 3-16:0, 4-16:1) [mitochondrial membrane] + phosphatidylcholine (1-18:0, 2-16:1) [mitochondrial membrane]
   Genes: TAZ1 [YPR140W]

416. MLCL (2-16:1, 3-16:0, 4-16:1):PC (1-18:1, 2-16:1) acyltransferase, mitochondrial membrane (No1) (r_2623No1)
   monolysocardiolipin (2-16:1, 3-16:0, 4-16:1) [mitochondrial membrane] + phosphatidylcholine (1-18:1, 2-16:1) [mitochondrial membrane] + 8.23045e-06 prot_Q06510 [cytoplasm] → cardiolipin (1-16:1, 2-16:1, 3-16:0, 4-16:1) [mitochondrial membrane] + 1-acylglycerophosphocholine (18:1) [mitochondrial membrane]
   Genes: TAZ1 [YPR140W]

417. MLCL (2-16:1, 3-16:0, 4-16:1):PC (1-18:1, 2-16:1) acyltransferase, mitochondrial membrane (reversible) (No1) (r_2623_REVNo1)
   cardiolipin (1-16:1, 2-16:1, 3-16:0, 4-16:1) [mitochondrial membrane] + 1-acylglycerophosphocholine (18:1) [mitochondrial membrane] + 8.23045e-06 prot_Q06510 [cytoplasm] → monolysocardiolipin (2-16:1, 3-16:0, 4-16:1) [mitochondrial membrane] + phosphatidylcholine (1-18:1, 2-16:1) [mitochondrial membrane]
   Genes: TAZ1 [YPR140W]

418. MLCL (2-16:1, 3-16:0, 4-16:1):PC (1-16:0, 2-18:1) acyltransferase, mitochondrial membrane (No1) (r_2624No1)
   monolysocardiolipin (2-16:1, 3-16:0, 4-16:1) [mitochondrial membrane] + phosphatidylcholine (1-16:0, 2-18:1) [mitochondrial membrane] + 8.23045e-06 prot_Q06510 [cytoplasm] → cardiolipin (1-18:1, 2-16:1, 3-16:0, 4-16:1) [mitochondrial membrane] + 1-acylglycerophosphocholine (16:0) [mitochondrial membrane]
   Genes: TAZ1 [YPR140W]

419. MLCL (2-16:1, 3-16:0, 4-16:1):PC (1-16:0, 2-18:1) acyltransferase, mitochondrial membrane (reversible) (No1) (r_2624_REVNo1)
   cardiolipin (1-18:1, 2-16:1, 3-16:0, 4-16:1) [mitochondrial membrane] + 1-acylglycerophosphocholine (16:0) [mitochondrial membrane] + 8.23045e-06 prot_Q06510 [cytoplasm] → monolysocardiolipin (2-16:1, 3-16:0, 4-16:1) [mitochondrial membrane] + phosphatidylcholine (1-16:0, 2-18:1) [mitochondrial membrane]
   Genes: TAZ1 [YPR140W]

420. MLCL (2-16:1, 3-16:0, 4-16:1):PC (1-16:1, 2-18:1) acyltransferase, mitochondrial membrane (No1) (r_2625No1)
   monolysocardiolipin (2-16:1, 3-16:0, 4-16:1) [mitochondrial membrane] + phosphatidylcholine (1-16:1, 2-18:1) [mitochondrial membrane] + 8.23045e-06 prot_Q06510 [cytoplasm] → cardiolipin (1-18:1, 2-16:1, 3-16:0, 4-16:1) [mitochondrial membrane] + 1-acylglycerophosphocholine (16:1) [mitochondrial membrane]
   Genes: TAZ1 [YPR140W]

421. MLCL (2-16:1, 3-16:0, 4-16:1):PC (1-16:1, 2-18:1) acyltransferase, mitochondrial membrane (reversible) (No1) (r_2625_REVNo1)
   cardiolipin (1-18:1, 2-16:1, 3-16:0, 4-16:1) [mitochondrial membrane] + 1-acylglycerophosphocholine (16:1) [mitochondrial membrane] + 8.23045e-06 prot_Q06510 [cytoplasm] → monolysocardiolipin (2-16:1, 3-16:0, 4-16:1) [mitochondrial membrane] + phosphatidylcholine (1-16:1, 2-18:1) [mitochondrial membrane]
   Genes: TAZ1 [YPR140W]

422. MLCL (2-16:1, 3-16:0, 4-16:1):PC (1-18:0, 2-18:1) acyltransferase, mitochondrial membrane (No1) (r_2626No1)
   monolysocardiolipin (2-16:1, 3-16:0, 4-16:1) [mitochondrial membrane] + phosphatidylcholine (1-18:0, 2-18:1) [mitochondrial membrane] + 8.23045e-06 prot_Q06510 [cytoplasm] → cardiolipin (1-18:1, 2-16:1, 3-16:0, 4-16:1) [mitochondrial membrane] + 1-acylglycerophosphocholine (18:0) [mitochondrial membrane]
   Genes: TAZ1 [YPR140W]

423. MLCL (2-16:1, 3-16:0, 4-16:1):PC (1-18:0, 2-18:1) acyltransferase, mitochondrial membrane (reversible) (No1) (r_2626_REVNo1)
   cardiolipin (1-18:1, 2-16:1, 3-16:0, 4-16:1) [mitochondrial membrane] + 1-acylglycerophosphocholine (18:0) [mitochondrial membrane] + 8.23045e-06 prot_Q06510 [cytoplasm] → monolysocardiolipin (2-16:1, 3-16:0, 4-16:1) [mitochondrial membrane] + phosphatidylcholine (1-18:0, 2-18:1) [mitochondrial membrane]
   Genes: TAZ1 [YPR140W]

424. MLCL (2-16:1, 3-16:0, 4-18:1):PC (1-18:0, 2-18:1) acyltransferase, mitochondrial membrane (No1) (r_2658No1)
   monolysocardiolipin (2-16:1, 3-16:0, 4-18:1) [mitochondrial membrane] + phosphatidylcholine (1-18:0, 2-18:1) [mitochondrial membrane] + 8.23045e-06 prot_Q06510 [cytoplasm] → cardiolipin (1-18:1, 2-16:1, 3-16:0, 4-18:1) [mitochondrial membrane] + 1-acylglycerophosphocholine (18:0) [mitochondrial membrane]
   Genes: TAZ1 [YPR140W]

425. MLCL (2-16:1, 3-16:0, 4-18:1):PC (1-16:0, 2-18:1) acyltransferase, mitochondrial membrane (reversible) (No1) (r_2656_REVNo1)
   cardiolipin (1-18:1, 2-16:1, 3-16:0, 4-18:1) [mitochondrial membrane] + 1-acylglycerophosphocholine (16:0) [mitochondrial membrane] + 8.23045e-06 prot_Q06510 [cytoplasm] → monolysocardiolipin (2-16:1, 3-16:0, 4-18:1) [mitochondrial membrane] + phosphatidylcholine (1-16:0, 2-18:1) [mitochondrial membrane]
   Genes: TAZ1 [YPR140W]

426. MLCL (2-16:1, 3-16:0, 4-18:1):PC (1-16:0, 2-16:1) acyltransferase, mitochondrial membrane (No1) (r_2652No1)
   monolysocardiolipin (2-16:1, 3-16:0, 4-18:1) [mitochondrial membrane] + phosphatidylcholine (1-16:0, 2-16:1) [mitochondrial membrane] + 8.23045e-06 prot_Q06510 [cytoplasm] → cardiolipin (1-16:1, 2-16:1, 3-16:0, 4-18:1) [mitochondrial membrane] + 1-acylglycerophosphocholine (16:0) [mitochondrial membrane]
   Genes: TAZ1 [YPR140W]

427. CL (1-16:1, 2-16:1, 3-16:0, 4-18:1) phospholipase (3-position), mitochondrial membrane (No1) (r_2607No1)
   H2O [mitochondrial membrane] + cardiolipin (1-16:1, 2-16:1, 3-16:0, 4-18:1) [mitochondrial membrane] + 1.72533e-06 prot_P53264 [cytoplasm] → H+ [mitochondrial membrane] + palmitate [mitochondrial membrane] + monolysocardiolipin (1-16:1, 2-16:1, 4-18:1) [mitochondrial membrane]
   Genes: CLD1 [YGR110W]

428. MLCL (1-16:1, 2-16:1, 4-18:1):PC (1-16:0, 2-16:1) acyltransferase, mitochondrial membrane (No1) (r_2740No1)
   monolysocardiolipin (1-16:1, 2-16:1, 4-18:1) [mitochondrial membrane] + phosphatidylcholine (1-16:0, 2-16:1) [mitochondrial membrane] + 8.23045e-06 prot_Q06510 [cytoplasm] → cardiolipin (1-16:1, 2-16:1, 3-16:1, 4-18:1) [mitochondrial membrane] + 1-acylglycerophosphocholine (16:0) [mitochondrial membrane]
   Genes: TAZ1 [YPR140W]

429. MLCL (1-16:1, 2-16:1, 4-18:1):PC (1-16:0, 2-16:1) acyltransferase, mitochondrial membrane (reversible) (No1) (r_2740_REVNo1)
   cardiolipin (1-16:1, 2-16:1, 3-16:1, 4-18:1) [mitochondrial membrane] + 1-acylglycerophosphocholine (16:0) [mitochondrial membrane] + 8.23045e-06 prot_Q06510 [cytoplasm] → monolysocardiolipin (1-16:1, 2-16:1, 4-18:1) [mitochondrial membrane] + phosphatidylcholine (1-16:0, 2-16:1) [mitochondrial membrane]
   Genes: TAZ1 [YPR140W]

430. MLCL (1-16:1, 2-16:1, 4-18:1):PC (1-16:1, 2-16:1) acyltransferase, mitochondrial membrane (No1) (r_2741No1)
   monolysocardiolipin (1-16:1, 2-16:1, 4-18:1) [mitochondrial membrane] + phosphatidylcholine (1-16:1, 2-16:1) [mitochondrial membrane] + 8.23045e-06 prot_Q06510 [cytoplasm] → cardiolipin (1-16:1, 2-16:1, 3-16:1, 4-18:1) [mitochondrial membrane] + 1-acylglycerophosphocholine (16:1) [mitochondrial membrane]
   Genes: TAZ1 [YPR140W]

431. MLCL (1-16:1, 2-16:1, 4-18:1):PC (1-16:1, 2-16:1) acyltransferase, mitochondrial membrane (reversible) (No1) (r_2741_REVNo1)
   cardiolipin (1-16:1, 2-16:1, 3-16:1, 4-18:1) [mitochondrial membrane] + 1-acylglycerophosphocholine (16:1) [mitochondrial membrane] + 8.23045e-06 prot_Q06510 [cytoplasm] → monolysocardiolipin (1-16:1, 2-16:1, 4-18:1) [mitochondrial membrane] + phosphatidylcholine (1-16:1, 2-16:1) [mitochondrial membrane]
   Genes: TAZ1 [YPR140W]

432. MLCL (1-16:1, 2-16:1, 4-18:1):PC (1-18:0, 2-16:1) acyltransferase, mitochondrial membrane (No1) (r_2742No1)
   monolysocardiolipin (1-16:1, 2-16:1, 4-18:1) [mitochondrial membrane] + phosphatidylcholine (1-18:0, 2-16:1) [mitochondrial membrane] + 8.23045e-06 prot_Q06510 [cytoplasm] → cardiolipin (1-16:1, 2-16:1, 3-16:1, 4-18:1) [mitochondrial membrane] + 1-acylglycerophosphocholine (18:0) [mitochondrial membrane]
   Genes: TAZ1 [YPR140W]

433. MLCL (1-16:1, 2-16:1, 4-18:1):PC (1-18:0, 2-16:1) acyltransferase, mitochondrial membrane (reversible) (No1) (r_2742_REVNo1)
   cardiolipin (1-16:1, 2-16:1, 3-16:1, 4-18:1) [mitochondrial membrane] + 1-acylglycerophosphocholine (18:0) [mitochondrial membrane] + 8.23045e-06 prot_Q06510 [cytoplasm] → monolysocardiolipin (1-16:1, 2-16:1, 4-18:1) [mitochondrial membrane] + phosphatidylcholine (1-18:0, 2-16:1) [mitochondrial membrane]
   Genes: TAZ1 [YPR140W]

434. MLCL (1-16:1, 2-16:1, 4-18:1):PC (1-18:1, 2-16:1) acyltransferase, mitochondrial membrane (No1) (r_2743No1)
   monolysocardiolipin (1-16:1, 2-16:1, 4-18:1) [mitochondrial membrane] + phosphatidylcholine (1-18:1, 2-16:1) [mitochondrial membrane] + 8.23045e-06 prot_Q06510 [cytoplasm] → cardiolipin (1-16:1, 2-16:1, 3-16:1, 4-18:1) [mitochondrial membrane] + 1-acylglycerophosphocholine (18:1) [mitochondrial membrane]
   Genes: TAZ1 [YPR140W]

435. MLCL (1-16:1, 2-16:1, 4-18:1):PC (1-18:1, 2-16:1) acyltransferase, mitochondrial membrane (reversible) (No1) (r_2743_REVNo1)
   cardiolipin (1-16:1, 2-16:1, 3-16:1, 4-18:1) [mitochondrial membrane] + 1-acylglycerophosphocholine (18:1) [mitochondrial membrane] + 8.23045e-06 prot_Q06510 [cytoplasm] → monolysocardiolipin (1-16:1, 2-16:1, 4-18:1) [mitochondrial membrane] + phosphatidylcholine (1-18:1, 2-16:1) [mitochondrial membrane]
   Genes: TAZ1 [YPR140W]

436. MLCL (1-16:1, 2-16:1, 4-18:1):PC (1-16:0, 2-18:1) acyltransferase, mitochondrial membrane (No1) (r_2744No1)
   monolysocardiolipin (1-16:1, 2-16:1, 4-18:1) [mitochondrial membrane] + phosphatidylcholine (1-16:0, 2-18:1) [mitochondrial membrane] + 8.23045e-06 prot_Q06510 [cytoplasm] → 1-acylglycerophosphocholine (16:0) [mitochondrial membrane] + cardiolipin (1-16:1, 2-16:1, 3-18:1, 4-18:1) [mitochondrial membrane]
   Genes: TAZ1 [YPR140W]

437. MLCL (2-16:1, 3-16:0, 4-18:1):PC (1-16:0, 2-16:1) acyltransferase, mitochondrial membrane (reversible) (No1) (r_2652_REVNo1)
   cardiolipin (1-16:1, 2-16:1, 3-16:0, 4-18:1) [mitochondrial membrane] + 1-acylglycerophosphocholine (16:0) [mitochondrial membrane] + 8.23045e-06 prot_Q06510 [cytoplasm] → monolysocardiolipin (2-16:1, 3-16:0, 4-18:1) [mitochondrial membrane] + phosphatidylcholine (1-16:0, 2-16:1) [mitochondrial membrane]
   Genes: TAZ1 [YPR140W]

438. MLCL (2-16:1, 3-16:0, 4-18:1):PC (1-16:1, 2-16:1) acyltransferase, mitochondrial membrane (No1) (r_2653No1)
   monolysocardiolipin (2-16:1, 3-16:0, 4-18:1) [mitochondrial membrane] + phosphatidylcholine (1-16:1, 2-16:1) [mitochondrial membrane] + 8.23045e-06 prot_Q06510 [cytoplasm] → cardiolipin (1-16:1, 2-16:1, 3-16:0, 4-18:1) [mitochondrial membrane] + 1-acylglycerophosphocholine (16:1) [mitochondrial membrane]
   Genes: TAZ1 [YPR140W]

439. MLCL (2-16:1, 3-16:0, 4-18:1):PC (1-16:1, 2-16:1) acyltransferase, mitochondrial membrane (reversible) (No1) (r_2653_REVNo1)
   cardiolipin (1-16:1, 2-16:1, 3-16:0, 4-18:1) [mitochondrial membrane] + 1-acylglycerophosphocholine (16:1) [mitochondrial membrane] + 8.23045e-06 prot_Q06510 [cytoplasm] → monolysocardiolipin (2-16:1, 3-16:0, 4-18:1) [mitochondrial membrane] + phosphatidylcholine (1-16:1, 2-16:1) [mitochondrial membrane]
   Genes: TAZ1 [YPR140W]

440. MLCL (2-16:1, 3-16:0, 4-18:1):PC (1-18:0, 2-16:1) acyltransferase, mitochondrial membrane (No1) (r_2654No1)
   monolysocardiolipin (2-16:1, 3-16:0, 4-18:1) [mitochondrial membrane] + phosphatidylcholine (1-18:0, 2-16:1) [mitochondrial membrane] + 8.23045e-06 prot_Q06510 [cytoplasm] → cardiolipin (1-16:1, 2-16:1, 3-16:0, 4-18:1) [mitochondrial membrane] + 1-acylglycerophosphocholine (18:0) [mitochondrial membrane]
   Genes: TAZ1 [YPR140W]

441. MLCL (2-16:1, 3-16:0, 4-18:1):PC (1-18:0, 2-16:1) acyltransferase, mitochondrial membrane (reversible) (No1) (r_2654_REVNo1)
   cardiolipin (1-16:1, 2-16:1, 3-16:0, 4-18:1) [mitochondrial membrane] + 1-acylglycerophosphocholine (18:0) [mitochondrial membrane] + 8.23045e-06 prot_Q06510 [cytoplasm] → monolysocardiolipin (2-16:1, 3-16:0, 4-18:1) [mitochondrial membrane] + phosphatidylcholine (1-18:0, 2-16:1) [mitochondrial membrane]
   Genes: TAZ1 [YPR140W]

442. MLCL (2-16:1, 3-16:0, 4-18:1):PC (1-18:1, 2-16:1) acyltransferase, mitochondrial membrane (No1) (r_2655No1)
   monolysocardiolipin (2-16:1, 3-16:0, 4-18:1) [mitochondrial membrane] + phosphatidylcholine (1-18:1, 2-16:1) [mitochondrial membrane] + 8.23045e-06 prot_Q06510 [cytoplasm] → cardiolipin (1-16:1, 2-16:1, 3-16:0, 4-18:1) [mitochondrial membrane] + 1-acylglycerophosphocholine (18:1) [mitochondrial membrane]
   Genes: TAZ1 [YPR140W]

443. MLCL (2-16:1, 3-16:0, 4-18:1):PC (1-18:1, 2-16:1) acyltransferase, mitochondrial membrane (reversible) (No1) (r_2655_REVNo1)
   cardiolipin (1-16:1, 2-16:1, 3-16:0, 4-18:1) [mitochondrial membrane] + 1-acylglycerophosphocholine (18:1) [mitochondrial membrane] + 8.23045e-06 prot_Q06510 [cytoplasm] → monolysocardiolipin (2-16:1, 3-16:0, 4-18:1) [mitochondrial membrane] + phosphatidylcholine (1-18:1, 2-16:1) [mitochondrial membrane]
   Genes: TAZ1 [YPR140W]

444. MLCL (2-16:1, 3-16:0, 4-18:1):PC (1-16:0, 2-18:1) acyltransferase, mitochondrial membrane (No1) (r_2656No1)
   monolysocardiolipin (2-16:1, 3-16:0, 4-18:1) [mitochondrial membrane] + phosphatidylcholine (1-16:0, 2-18:1) [mitochondrial membrane] + 8.23045e-06 prot_Q06510 [cytoplasm] → cardiolipin (1-18:1, 2-16:1, 3-16:0, 4-18:1) [mitochondrial membrane] + 1-acylglycerophosphocholine (16:0) [mitochondrial membrane]
   Genes: TAZ1 [YPR140W]

445. MLCL (2-16:1, 3-16:0, 4-18:1):PC (1-16:1, 2-18:1) acyltransferase, mitochondrial membrane (reversible) (No1) (r_2657_REVNo1)
   cardiolipin (1-18:1, 2-16:1, 3-16:0, 4-18:1) [mitochondrial membrane] + 1-acylglycerophosphocholine (16:1) [mitochondrial membrane] + 8.23045e-06 prot_Q06510 [cytoplasm] → monolysocardiolipin (2-16:1, 3-16:0, 4-18:1) [mitochondrial membrane] + phosphatidylcholine (1-16:1, 2-18:1) [mitochondrial membrane]
   Genes: TAZ1 [YPR140W]

446. MLCL (2-16:1, 3-16:0, 4-18:1):PC (1-16:1, 2-18:1) acyltransferase, mitochondrial membrane (No1) (r_2657No1)
   monolysocardiolipin (2-16:1, 3-16:0, 4-18:1) [mitochondrial membrane] + phosphatidylcholine (1-16:1, 2-18:1) [mitochondrial membrane] + 8.23045e-06 prot_Q06510 [cytoplasm] → cardiolipin (1-18:1, 2-16:1, 3-16:0, 4-18:1) [mitochondrial membrane] + 1-acylglycerophosphocholine (16:1) [mitochondrial membrane]
   Genes: TAZ1 [YPR140W]

447. MLCL (2-16:1, 3-16:0, 4-18:1):PC (1-18:0, 2-18:1) acyltransferase, mitochondrial membrane (reversible) (No1) (r_2658_REVNo1)
   cardiolipin (1-18:1, 2-16:1, 3-16:0, 4-18:1) [mitochondrial membrane] + 1-acylglycerophosphocholine (18:0) [mitochondrial membrane] + 8.23045e-06 prot_Q06510 [cytoplasm] → monolysocardiolipin (2-16:1, 3-16:0, 4-18:1) [mitochondrial membrane] + phosphatidylcholine (1-18:0, 2-18:1) [mitochondrial membrane]
   Genes: TAZ1 [YPR140W]

448. MLCL (2-18:1, 3-16:0, 4-16:1):PC (1-18:0, 2-18:1) acyltransferase, mitochondrial membrane (No1) (r_2674No1)
   monolysocardiolipin (2-18:1, 3-16:0, 4-16:1) [mitochondrial membrane] + phosphatidylcholine (1-18:0, 2-18:1) [mitochondrial membrane] + 8.23045e-06 prot_Q06510 [cytoplasm] → 1-acylglycerophosphocholine (18:0) [mitochondrial membrane] + cardiolipin (1-18:1, 2-18:1, 3-16:0, 4-16:1) [mitochondrial membrane]
   Genes: TAZ1 [YPR140W]

449. MLCL (2-18:1, 3-16:0, 4-16:1):PC (1-18:0, 2-16:1) acyltransferase, mitochondrial membrane (reversible) (No1) (r_2670_REVNo1)
   cardiolipin (1-16:1, 2-18:1, 3-16:0, 4-16:1) [mitochondrial membrane] + 1-acylglycerophosphocholine (18:0) [mitochondrial membrane] + 8.23045e-06 prot_Q06510 [cytoplasm] → monolysocardiolipin (2-18:1, 3-16:0, 4-16:1) [mitochondrial membrane] + phosphatidylcholine (1-18:0, 2-16:1) [mitochondrial membrane]
   Genes: TAZ1 [YPR140W]

450. MLCL (2-18:1, 3-16:0, 4-16:1):PC (1-16:0, 2-16:1) acyltransferase, mitochondrial membrane (No1) (r_2668No1)
   monolysocardiolipin (2-18:1, 3-16:0, 4-16:1) [mitochondrial membrane] + phosphatidylcholine (1-16:0, 2-16:1) [mitochondrial membrane] + 8.23045e-06 prot_Q06510 [cytoplasm] → cardiolipin (1-16:1, 2-18:1, 3-16:0, 4-16:1) [mitochondrial membrane] + 1-acylglycerophosphocholine (16:0) [mitochondrial membrane]
   Genes: TAZ1 [YPR140W]

451. CL (1-16:1, 2-18:1, 3-16:0, 4-16:1) phospholipase (3-position), mitochondrial membrane (No1) (r_2617No1)
   H2O [mitochondrial membrane] + cardiolipin (1-16:1, 2-18:1, 3-16:0, 4-16:1) [mitochondrial membrane] + 1.72533e-06 prot_P53264 [cytoplasm] → H+ [mitochondrial membrane] + palmitate [mitochondrial membrane] + monolysocardiolipin (1-16:1, 2-18:1, 4-16:1) [mitochondrial membrane]
   Genes: CLD1 [YGR110W]

452. MLCL (1-16:1, 2-18:1, 4-16:1):PC (1-16:0, 2-16:1) acyltransferase, mitochondrial membrane (No1) (r_2796No1)
   monolysocardiolipin (1-16:1, 2-18:1, 4-16:1) [mitochondrial membrane] + phosphatidylcholine (1-16:0, 2-16:1) [mitochondrial membrane] + 8.23045e-06 prot_Q06510 [cytoplasm] → cardiolipin (1-16:1, 2-18:1, 3-16:1, 4-16:1) [mitochondrial membrane] + 1-acylglycerophosphocholine (16:0) [mitochondrial membrane]
   Genes: TAZ1 [YPR140W]

453. MLCL (2-18:1, 3-16:1, 4-16:1):PC (1-16:0, 2-16:1) acyltransferase, mitochondrial membrane (reversible) (No1) (r_2676_REVNo1)
   cardiolipin (1-16:1, 2-18:1, 3-16:1, 4-16:1) [mitochondrial membrane] + 1-acylglycerophosphocholine (16:0) [mitochondrial membrane] + 8.23045e-06 prot_Q06510 [cytoplasm] → monolysocardiolipin (2-18:1, 3-16:1, 4-16:1) [mitochondrial membrane] + phosphatidylcholine (1-16:0, 2-16:1) [mitochondrial membrane]
   Genes: TAZ1 [YPR140W]

454. MLCL (2-18:1, 3-16:1, 4-16:1):PC (1-16:0, 2-16:1) acyltransferase, mitochondrial membrane (No1) (r_2676No1)
   monolysocardiolipin (2-18:1, 3-16:1, 4-16:1) [mitochondrial membrane] + phosphatidylcholine (1-16:0, 2-16:1) [mitochondrial membrane] + 8.23045e-06 prot_Q06510 [cytoplasm] → cardiolipin (1-16:1, 2-18:1, 3-16:1, 4-16:1) [mitochondrial membrane] + 1-acylglycerophosphocholine (16:0) [mitochondrial membrane]
   Genes: TAZ1 [YPR140W]

455. MLCL (2-18:1, 3-16:1, 4-16:1):PC (1-16:1, 2-16:1) acyltransferase, mitochondrial membrane (reversible) (No1) (r_2677_REVNo1)
   cardiolipin (1-16:1, 2-18:1, 3-16:1, 4-16:1) [mitochondrial membrane] + 1-acylglycerophosphocholine (16:1) [mitochondrial membrane] + 8.23045e-06 prot_Q06510 [cytoplasm] → monolysocardiolipin (2-18:1, 3-16:1, 4-16:1) [mitochondrial membrane] + phosphatidylcholine (1-16:1, 2-16:1) [mitochondrial membrane]
   Genes: TAZ1 [YPR140W]

456. MLCL (2-18:1, 3-16:1, 4-16:1):PC (1-16:1, 2-16:1) acyltransferase, mitochondrial membrane (No1) (r_2677No1)
   monolysocardiolipin (2-18:1, 3-16:1, 4-16:1) [mitochondrial membrane] + phosphatidylcholine (1-16:1, 2-16:1) [mitochondrial membrane] + 8.23045e-06 prot_Q06510 [cytoplasm] → cardiolipin (1-16:1, 2-18:1, 3-16:1, 4-16:1) [mitochondrial membrane] + 1-acylglycerophosphocholine (16:1) [mitochondrial membrane]
   Genes: TAZ1 [YPR140W]

457. MLCL (2-18:1, 3-16:1, 4-16:1):PC (1-18:0, 2-16:1) acyltransferase, mitochondrial membrane (reversible) (No1) (r_2678_REVNo1)
   cardiolipin (1-16:1, 2-18:1, 3-16:1, 4-16:1) [mitochondrial membrane] + 1-acylglycerophosphocholine (18:0) [mitochondrial membrane] + 8.23045e-06 prot_Q06510 [cytoplasm] → monolysocardiolipin (2-18:1, 3-16:1, 4-16:1) [mitochondrial membrane] + phosphatidylcholine (1-18:0, 2-16:1) [mitochondrial membrane]
   Genes: TAZ1 [YPR140W]

458. MLCL (2-18:1, 3-16:1, 4-16:1):PC (1-18:0, 2-16:1) acyltransferase, mitochondrial membrane (No1) (r_2678No1)
   monolysocardiolipin (2-18:1, 3-16:1, 4-16:1) [mitochondrial membrane] + phosphatidylcholine (1-18:0, 2-16:1) [mitochondrial membrane] + 8.23045e-06 prot_Q06510 [cytoplasm] → cardiolipin (1-16:1, 2-18:1, 3-16:1, 4-16:1) [mitochondrial membrane] + 1-acylglycerophosphocholine (18:0) [mitochondrial membrane]
   Genes: TAZ1 [YPR140W]

459. MLCL (2-18:1, 3-16:1, 4-16:1):PC (1-18:1, 2-16:1) acyltransferase, mitochondrial membrane (reversible) (No1) (r_2679_REVNo1)
   cardiolipin (1-16:1, 2-18:1, 3-16:1, 4-16:1) [mitochondrial membrane] + 1-acylglycerophosphocholine (18:1) [mitochondrial membrane] + 8.23045e-06 prot_Q06510 [cytoplasm] → monolysocardiolipin (2-18:1, 3-16:1, 4-16:1) [mitochondrial membrane] + phosphatidylcholine (1-18:1, 2-16:1) [mitochondrial membrane]
   Genes: TAZ1 [YPR140W]

460. MLCL (2-18:1, 3-16:1, 4-16:1):PC (1-18:1, 2-16:1) acyltransferase, mitochondrial membrane (No1) (r_2679No1)
   monolysocardiolipin (2-18:1, 3-16:1, 4-16:1) [mitochondrial membrane] + phosphatidylcholine (1-18:1, 2-16:1) [mitochondrial membrane] + 8.23045e-06 prot_Q06510 [cytoplasm] → cardiolipin (1-16:1, 2-18:1, 3-16:1, 4-16:1) [mitochondrial membrane] + 1-acylglycerophosphocholine (18:1) [mitochondrial membrane]
   Genes: TAZ1 [YPR140W]

461. MLCL (1-16:1, 2-18:1, 4-16:1):PC (1-16:0, 2-16:1) acyltransferase, mitochondrial membrane (reversible) (No1) (r_2796_REVNo1)
   cardiolipin (1-16:1, 2-18:1, 3-16:1, 4-16:1) [mitochondrial membrane] + 1-acylglycerophosphocholine (16:0) [mitochondrial membrane] + 8.23045e-06 prot_Q06510 [cytoplasm] → monolysocardiolipin (1-16:1, 2-18:1, 4-16:1) [mitochondrial membrane] + phosphatidylcholine (1-16:0, 2-16:1) [mitochondrial membrane]
   Genes: TAZ1 [YPR140W]

462. MLCL (1-16:1, 2-18:1, 4-16:1):PC (1-16:1, 2-16:1) acyltransferase, mitochondrial membrane (No1) (r_2797No1)
   monolysocardiolipin (1-16:1, 2-18:1, 4-16:1) [mitochondrial membrane] + phosphatidylcholine (1-16:1, 2-16:1) [mitochondrial membrane] + 8.23045e-06 prot_Q06510 [cytoplasm] → cardiolipin (1-16:1, 2-18:1, 3-16:1, 4-16:1) [mitochondrial membrane] + 1-acylglycerophosphocholine (16:1) [mitochondrial membrane]
   Genes: TAZ1 [YPR140W]

463. MLCL (1-16:1, 2-18:1, 4-16:1):PC (1-16:1, 2-16:1) acyltransferase, mitochondrial membrane (reversible) (No1) (r_2797_REVNo1)
   cardiolipin (1-16:1, 2-18:1, 3-16:1, 4-16:1) [mitochondrial membrane] + 1-acylglycerophosphocholine (16:1) [mitochondrial membrane] + 8.23045e-06 prot_Q06510 [cytoplasm] → monolysocardiolipin (1-16:1, 2-18:1, 4-16:1) [mitochondrial membrane] + phosphatidylcholine (1-16:1, 2-16:1) [mitochondrial membrane]
   Genes: TAZ1 [YPR140W]

464. MLCL (1-16:1, 2-18:1, 4-16:1):PC (1-18:0, 2-16:1) acyltransferase, mitochondrial membrane (No1) (r_2798No1)
   monolysocardiolipin (1-16:1, 2-18:1, 4-16:1) [mitochondrial membrane] + phosphatidylcholine (1-18:0, 2-16:1) [mitochondrial membrane] + 8.23045e-06 prot_Q06510 [cytoplasm] → cardiolipin (1-16:1, 2-18:1, 3-16:1, 4-16:1) [mitochondrial membrane] + 1-acylglycerophosphocholine (18:0) [mitochondrial membrane]
   Genes: TAZ1 [YPR140W]

465. MLCL (1-16:1, 2-18:1, 4-16:1):PC (1-18:0, 2-16:1) acyltransferase, mitochondrial membrane (reversible) (No1) (r_2798_REVNo1)
   cardiolipin (1-16:1, 2-18:1, 3-16:1, 4-16:1) [mitochondrial membrane] + 1-acylglycerophosphocholine (18:0) [mitochondrial membrane] + 8.23045e-06 prot_Q06510 [cytoplasm] → monolysocardiolipin (1-16:1, 2-18:1, 4-16:1) [mitochondrial membrane] + phosphatidylcholine (1-18:0, 2-16:1) [mitochondrial membrane]
   Genes: TAZ1 [YPR140W]

466. MLCL (1-16:1, 2-18:1, 4-16:1):PC (1-18:1, 2-16:1) acyltransferase, mitochondrial membrane (No1) (r_2799No1)
   monolysocardiolipin (1-16:1, 2-18:1, 4-16:1) [mitochondrial membrane] + phosphatidylcholine (1-18:1, 2-16:1) [mitochondrial membrane] + 8.23045e-06 prot_Q06510 [cytoplasm] → cardiolipin (1-16:1, 2-18:1, 3-16:1, 4-16:1) [mitochondrial membrane] + 1-acylglycerophosphocholine (18:1) [mitochondrial membrane]
   Genes: TAZ1 [YPR140W]

467. MLCL (1-16:1, 2-18:1, 4-16:1):PC (1-18:1, 2-16:1) acyltransferase, mitochondrial membrane (reversible) (No1) (r_2799_REVNo1)
   cardiolipin (1-16:1, 2-18:1, 3-16:1, 4-16:1) [mitochondrial membrane] + 1-acylglycerophosphocholine (18:1) [mitochondrial membrane] + 8.23045e-06 prot_Q06510 [cytoplasm] → monolysocardiolipin (1-16:1, 2-18:1, 4-16:1) [mitochondrial membrane] + phosphatidylcholine (1-18:1, 2-16:1) [mitochondrial membrane]
   Genes: TAZ1 [YPR140W]

468. MLCL (1-16:1, 2-18:1, 4-16:1):PC (1-16:0, 2-18:1) acyltransferase, mitochondrial membrane (No1) (r_2800No1)
   monolysocardiolipin (1-16:1, 2-18:1, 4-16:1) [mitochondrial membrane] + phosphatidylcholine (1-16:0, 2-18:1) [mitochondrial membrane] + 8.23045e-06 prot_Q06510 [cytoplasm] → cardiolipin (1-16:1, 2-18:1, 3-18:1, 4-16:1) [mitochondrial membrane] + 1-acylglycerophosphocholine (16:0) [mitochondrial membrane]
   Genes: TAZ1 [YPR140W]